One subsystem of Model Exported from COBRA Toolbox (gibbslab/GSMs), a genome-scale metabolic model of an organism or community that the file does not name: 27 reactions and 51 genes.
The model file names no subsystems; reactions are grouped by the subsystem or pathway that their identifiers have in BiGG, VMH, KEGG or MetaCyc, so a group may be only a fragment of its pathway.

1. L-Leucine:2-oxoglutarate aminotransferase
   2_Oxoglutarate + L_Leucine <-> L_Glutamate + 4_Methyl_2_oxopentanoate  (cytosol)
   Genes: 102594516 and 102603093 and 102585781 and 102602757 and 102577883 and 102577847 and 102591763

2. rxn07432
   Thiamin diphosphate + 4_Methyl_2_oxopentanoate <-> CO2 + 3_Methyl_1_hydroxybutyl_ThPP  (cytosol)
   Genes: (102580777 and 102601702 and 102587414 and 102587744 and 102581690 and 102582020) or 102584009

3. rxn07433
   Enzyme N6_(lipoyl)lysine + 3_Methyl_1_hydroxybutyl_ThPP <-> Thiamin diphosphate + [Dihydrolipoyllysine_residue (2_methylpropanoyl)transferase] S_(3_methylbutanoyl)dihydrolipoyllysine  (cytosol)
   Genes: (102580777 and 102601702 and 102587414 and 102587744 and 102581690 and 102582020) or 102584009

4. rxn07430
   Thiamin diphosphate + 3_Methyl_2_oxobutanoic acid <-> CO2 + 2_Methyl_1_hydroxypropyl_ThPP  (cytosol)
   Genes: (102580777 and 102601702 and 102587414 and 102587744 and 102581690 and 102582020) or 102584009

5. rxn07431
   Enzyme N6_(lipoyl)lysine + 2_Methyl_1_hydroxypropyl_ThPP <-> Thiamin diphosphate + [Dihydrolipoyllysine_residue (2_methylpropanoyl)transferase] S_(2_methylpropanoyl)dihydrolipoyllysine  (cytosol)
   Genes: (102580777 and 102601702 and 102587414 and 102587744 and 102581690 and 102582020) or 102584009

6. rxn07434
   Thiamin diphosphate + (S)_3_Methyl_2_oxopentanoic acid <-> CO2 + 2_Methyl_1_hydroxybutyl_ThPP  (cytosol)
   Genes: (102580777 and 102601702 and 102587414 and 102587744 and 102581690 and 102582020) or 102584009

7. rxn07435
   Enzyme N6_(lipoyl)lysine + 2_Methyl_1_hydroxybutyl_ThPP <-> Thiamin diphosphate + [Dihydrolipoyllysine_residue (2_methylpropanoyl)transferase] S_(2_methylbutanoyl)dihydrolipoyllysine  (cytosol)
   Genes: (102580777 and 102601702 and 102587414 and 102587744 and 102581690 and 102582020) or 102584009

8. (S)-2-methylbutanoyl-CoA:enzyme N6-(dihydrolipoyl)lysine
   Enzyme N6_(dihydrolipoyl)lysine + (S)_2_Methylbutanoyl_CoA <-> CoA + [Dihydrolipoyllysine_residue (2_methylpropanoyl)transferase] S_(2_methylbutanoyl)dihydrolipoyllysine  (cytosol)
   Genes: 102589176

9. 2-methylpropanoyl-CoA:enzyme N6-(dihydrolipoyl)lysine
   Enzyme N6_(dihydrolipoyl)lysine + 2_Methylpropanoyl_CoA <-> CoA + [Dihydrolipoyllysine_residue (2_methylpropanoyl)transferase] S_(2_methylpropanoyl)dihydrolipoyllysine  (cytosol)
   Genes: 102589176

10. 3-methylbutanoyl-CoA:enzyme N6-(dihydrolipoyl)lysine
   Enzyme N6_(dihydrolipoyl)lysine + 3_Methylbutanoyl_CoA <-> CoA + [Dihydrolipoyllysine_residue (2_methylpropanoyl)transferase] S_(3_methylbutanoyl)dihydrolipoyllysine  (cytosol)
   Genes: 102589176

11. L-Valine:2-oxoglutarate aminotransferase
   2_Oxoglutarate + L_Valine <-> L_Glutamate + 3_Methyl_2_oxobutanoic acid  (cytosol)
   Genes: 102594516 and 102603093 and 102585781 and 102602757 and 102577883 and 102577847 and 102591763

12. L-Isoleucine:2-oxoglutarate aminotransferase
   2_Oxoglutarate + L_Isoleucine <-> L_Glutamate + (S)_3_Methyl_2_oxopentanoic acid  (cytosol)
   Genes: 102594516 and 102603093 and 102585781 and 102602757 and 102577883 and 102577847 and 102591763

13. (S)-3-Hydroxy-3-methylglutaryl-CoA hydro-lyase
   (S)_3_Hydroxy_3_methylglutaryl_CoA <-> H2O + 3_Methylglutaconyl_CoA  (cytosol)
   Genes: 102597786

14. 2-methylpropanoyl-CoA:(acceptor) 2,3-oxidoreductase
   an oxidized electron carrier + 2_Methylpropanoyl_CoA <-> Reduced acceptor + 2_Methylprop_2_enoyl_CoA  (cytosol)
   Genes: 102592751 and 102587144

15. (S)-3-Hydroxyisobutyryl-CoA hydro-lyase
   H2O + 2_Methylprop_2_enoyl_CoA <-> (S)_3_Hydroxyisobutyryl_CoA  (cytosol)

16. (S)-3-Hydroxyisobutyryl-CoA hydrolase
   H2O + (S)_3_Hydroxyisobutyryl_CoA <-> CoA + (S)_3_Hydroxyisobutyrate  (cytosol)
   Genes: 102588578 and 102588338 and 102580445 and 102597660 and 102594320 and 102587693 and 102598643 and 102591947 and 102602750 and 102592236 and 102586275 and 102587372 and 102606353 and 102594263 and 102579872

17. 3-Hydroxy-2-methylpropanoate:NAD+ oxidoreductase
   NAD+ + (S)_3_Hydroxyisobutyrate <-> NADH + H+ + (S)_Methylmalonate semialdehyde  (cytosol)
   Genes: 102599107

18. (S)-Methylmalonate semialdehyde:NAD+ oxidoreductase (CoA-propanoylating)
   NAD+ + CoA + (S)_Methylmalonate semialdehyde -> NADH + H+ + CO2 + Propanoyl_CoA  (cytosol)
   Genes: 102600700 and 102584416

19. Propanoyl-CoA:acetyl-CoA C-acyltransferase
   Propanoyl_CoA + Acetyl_CoA <-> CoA + 2_Methylacetoacetyl_CoA  (cytosol)
   Genes: 102578706 and 102589894

20. (2S,3S)-3-hydroxy-2-methylbutanoyl-CoA:NAD+ oxidoreductase
   NAD+ + (2S,3S)_3_Hydroxy_2_methylbutanoyl_CoA <-> NADH + H+ + 2_Methylacetoacetyl_CoA  (cytosol)

21. Propanoyl-CoA:carbon-dioxide ligase (ADP-forming)
   ATP + HCO3 + Propanoyl_CoA -> ADP + Orthophosphate + (S)_Methylmalonyl_CoA  (cytosol)

22. (S)-Methylmalonate semialdehyde:NAD+ oxidoreductase
   H2O + NAD+ + (S)_Methylmalonate semialdehyde -> NADH + H+ + Methylmalonate  (cytosol)
   Genes: (102591315 and 102591095 and 102587253 and 102601322 and 102588058 and 102597448 and 102594797 and 102596127) or 102598345

23. 2-Methylbutanoyl-CoA:(acceptor) oxidoreductase
   an oxidized electron carrier + (S)_2_Methylbutanoyl_CoA <-> Reduced acceptor + 2_Methylbut_2_enoyl_CoA  (cytosol)
   Genes: 102592751 and 102587144

24. (2S,3S)-3-Hydroxy-2-methylbutanoyl-CoA hydro-liase
   (2S,3S)_3_Hydroxy_2_methylbutanoyl_CoA <-> H2O + 2_Methylbut_2_enoyl_CoA  (cytosol)

25. 3-Methylbutanoyl-CoA:(acceptor) 2,3-oxidoreductase
   FAD + 3_Methylbutanoyl_CoA <-> FADH2 + 3_Methylcrotonyl_CoA  (cytosol)
   Genes: (102592751 and 102587144) or (102589539 and 102601763)

26. 3-Hydroxyisopentyl-CoA hydro-lyase
   3_Hydroxyisovaleryl_CoA <-> H2O + 3_Methylcrotonyl_CoA  (cytosol)

27. 3-Methylcrotonoyl-CoA:carbon-dioxide ligase (ADP-forming)
   ATP + HCO3 + 3_Methylcrotonyl_CoA -> ADP + Orthophosphate + 3_Methylglutaconyl_CoA  (cytosol)
   Genes: 102596438 or 102589983

Subsystem: Valine, leucine and isoleucine degradation